Cardiolipin Biosynthesis CL(a-13:0/a-21:0/i-16:0/i-17:0) (SMP0044802, PW045706)

Organism: Homo sapiens
Category: Disease

Summary:
Cardiolipin (CL) is an important component of the inner mitochondrial membrane where it constitutes about 20% of the total lipid composition. It is essential for the optimal function of numerous enzymes that are involved in mitochondrial energy metabolism. (Wikipedia) Cardiolipin biosynthesis occurs mainly in the mitochondria, but there also exists an alternative synthesis route for CDP-diacylglycerol that takes place in the endoplasmic reticulum. This second route may supplement this pathway. All membrane-localized enzymes are coloured dark green in the image. First, dihydroxyacetone phosphate (or glycerone phosphate) from glycolysis is used by the cytosolic enzyme glycerol-3-phosphate dehydrogenase [NAD(+)] to synthesize sn-glycerol 3-phosphate. Second, the mitochondrial outer membrane enzyme glycerol-3-phosphate acyltransferase esterifies an acyl-group to the sn-1 position of sn-glycerol 3-phosphate to form 1-acyl-sn-glycerol 3-phosphate (lysophosphatidic acid or LPA). Third, the enzyme 1-acyl-sn-glycerol-3-phosphate acyltransferase converts LPA into phosphatidic acid (PA or 1,2-diacyl-sn-glycerol 3-phosphate) by esterifying an acyl-group to the sn-2 position of the glycerol backbone. PA is then transferred to the inner mitochondrial membrane to continue cardiolipin synthesis. Fourth, magnesium-dependent phosphatidate cytidylyltransferase catalyzes the conversion of PA into CDP-diacylglycerol. Fifth, CDP-diacylglycerol--glycerol-3-phosphate 3-phosphatidyltransferase synthesizes phosphatidylglycerophosphate (PGP). Sixth, phosphatidylglycerophosphatase and protein-tyrosine phosphatase dephosphorylates PGP to form phosphatidylglycerol (PG). Last, cardiolipin synthase catalyzes the synthesis of cardiolipin by transferring a phosphatidyl group from a second CDP-diacylglycerol to PG. It requires a divalent metal cation cofactor. Newly synthesized cardiolipins undergo remodeling, a process carried out by the enzyme tafazzin. A mutated tafazzin gene disrupts this post-synthetic remodeling and causes Barth syndrome (BTHS), an X-linked human disease (PMID: 16973164). BTHS patients seem to lack acyl specificity and consequently, many potential cardiolipin species can exist (PMID: 16226238).

Steps:
1. NADH + Dihydroxyacetone phosphate + Hydrogen Ion => NAD + Glycerol 3-phosphate; catalyst: Glycerol-3-phosphate dehydrogenase [NAD(+)], cytoplasmic (GPD1)
2. Anteisotridecanoyl-CoA + Glycerol 3-phosphate => Coenzyme A + LPA(a-13:0/0:0); catalyst: Glycerol-3-phosphate acyltransferase 1, mitochondrial (GPAM)
3. Anteisoheneicosanoyl-CoA + LPA(a-13:0/0:0) => Coenzyme A + PA(a-13:0/a-21:0); catalyst: 1-acyl-sn-glycerol-3-phosphate acyltransferase epsilon (AGPAT5)
4. Cytidine triphosphate + PA(a-13:0/a-21:0) => CDP-DG(a-13:0/a-21:0) + Pyrophosphate; catalyst: Phosphatidate cytidylyltransferase 2 (CDS2); EC 2.7.7.41
5. CDP-DG(a-13:0/a-21:0) + Glycerol 3-phosphate => Cytidine monophosphate + PGP(a-13:0/a-21:0); catalyst: CDP-diacylglycerol--glycerol-3-phosphate 3-phosphatidyltransferase, mitochondrial (PGS1); EC 2.7.8.5
6. PGP(a-13:0/a-21:0) + Water => PG(a-13:0/a-21:0) + Phosphate; catalyst: Phosphatidylglycerophosphatase and protein-tyrosine phosphatase 1 (PTPMT1)
7. PG(a-13:0/a-21:0) + CDP-DG(i-16:0/i-17:0) => Cytidine monophosphate + CL(a-13:0/a-21:0/i-16:0/i-17:0); catalyst: Cardiolipin synthase (CRLS1)

Linked pathways:
Glycolysis via Dihydroxyacetone phosphate

Proteins:
Phosphatidate cytidylyltransferase 2 (CDS2, O95674); Cardiolipin synthase (CRLS1, Q9UJA2); CDP-diacylglycerol--glycerol-3-phosphate 3-phosphatidyltransferase, mitochondrial (PGS1, Q32NB8); Glycerol-3-phosphate acyltransferase 1, mitochondrial (GPAM, Q9HCL2); Glycerol-3-phosphate dehydrogenase [NAD(+)], cytoplasmic (GPD1, P21695); Phosphatidylglycerophosphatase and protein-tyrosine phosphatase 1 (PTPMT1, Q8WUK0); 1-acyl-sn-glycerol-3-phosphate acyltransferase epsilon (AGPAT5, Q9NUQ2)

Metabolites:
Anteisoheneicosanoyl-CoA; Anteisotridecanoyl-CoA; CDP-DG(a-13:0/a-21:0); CDP-DG(i-16:0/i-17:0); CL(a-13:0/a-21:0/i-16:0/i-17:0); Coenzyme A; Cytidine monophosphate; Cytidine triphosphate; Dihydroxyacetone phosphate; Glycerol 3-phosphate; Hydrogen Ion; LPA(a-13:0/0:0); NAD; NADH; PA(a-13:0/a-21:0); PG(a-13:0/a-21:0); PGP(a-13:0/a-21:0); Phosphate; Pyrophosphate; Water

References:
PMID 16678169, PMID 21173190, PMID 22409430, PMID 18238778, PMID 16460752, PMID 24549054, PMID 7772607, PMID 14702039, PMID 17974005